One subsystem of Nocardioides sp. T5 (Dengtongchu/Genome-metabolic-model), a genome-scale metabolic model of Nocardioides sp. T5: 5 reactions and 3 genes.
The model file names no subsystems; reactions are grouped by the subsystem or pathway that their identifiers have in BiGG, VMH, KEGG or MetaCyc, so a group may be only a fragment of its pathway.

1. 3-Methyl-2-oxopentanoate:lipoamide oxidoreductase(decarboxylating and acceptor-2-methylpropanoylating), EC 1.2.4.4
   (S)-3-Methyl-2-oxopentanoate + H+ + Lipoamide -> S-(2-Methylbutanoyl)-dihydrolipoamide + CO2  (cytosol)
   Genes: XPB94210_1 and XPB96735_1
   MetaNetX MNXR94911

2. S-2-methylbutanoyl-CoA enzyme N6-dihydrolipoyllysine
   S-(2-Methylbutanoyl)-dihydrolipoamide + CoA <-> 2-Methylbutanoyl-CoA + Dihydrolipoamide  (cytosol)

3. BKDC
   S-(2-Methylpropanoyl)-dihydrolipoamide + CoA + H+ <-> Dihydrolipoamide + Isobutyryl-CoA  (cytosol)

4. BKDA2
   3-Methyl-2-oxobutanoate + Lipoamide -> S-(2-Methylpropanoyl)-dihydrolipoamide + CO2  (cytosol)
   Genes: XPB94210_1 and XPB96735_1

5. Glycerol kinase (reversible)
   ATP + Glycerol -> ADP + Glycerol 3-phosphate + H+  (cytosol)
   Genes: XPB92952_1

Subsystem: Lipid Metabolism